Biosynthesis of secondary metabolites - Anaerostipes caccae (part 1 of 2)
KEGG pathway acac01110
Organism: Anaerostipes caccae (Prokaryotes > Bacteria > Clostridia > Anaerostipes)
Derived from the reference map by orthology, which does not show that the pathway is active here.
Class: Pathway map

Valine/isoleucine biosynthesis, pyruvate => valine / 2-oxobutanoate => isoleucine (module M00019, complete in this genome)
Step 1: Pyruvate <=> (S)-2-Acetolactate. (S)-2-Acetolactate + CO2 <=> 2 Pyruvate (R00226, EC 2.2.1.6). Catalysed by acetolactate synthase I/II/III large subunit: ilvB (EYQ97_06760), ilvB (EYQ97_07395), ilvB (EYQ97_10155); acetolactate synthase I/III small subunit: ilvN (EYQ97_06765), ilvN (EYQ97_08245).
Step 2: (S)-2-Acetolactate <=> 3-Hydroxy-3-methyl-2-oxobutanoic acid (R05071, EC 1.1.1.86). Catalysed by ketol-acid reductoisomerase: ilvC (EYQ97_08250).
Step 3: 3-Hydroxy-3-methyl-2-oxobutanoic acid <=> (R)-2,3-Dihydroxy-3-methylbutanoate. (R)-2,3-Dihydroxy-3-methylbutanoate + NADP+ <=> 3-Hydroxy-3-methyl-2-oxobutanoic acid + NADPH + H+ (R04440, EC 1.1.1.86). Catalysed by ketol-acid reductoisomerase: ilvC.
- Alternative to steps 2-3: (S)-2-Acetolactate => (R)-2,3-Dihydroxy-3-methylbutanoate. (R)-2,3-Dihydroxy-3-methylbutanoate + NADP+ <=> (S)-2-Acetolactate + NADPH + H+ (R04439, EC 1.1.1.86). Catalysed by ketol-acid reductoisomerase: ilvC.
Step 4: (R)-2,3-Dihydroxy-3-methylbutanoate <=> 3-Methyl-2-oxobutanoic acid. (R)-2,3-Dihydroxy-3-methylbutanoate <=> 3-Methyl-2-oxobutanoic acid + H2O (R04441, EC 4.2.1.9). Catalysed by dihydroxy-acid dehydratase: ilvD (EYQ97_07390), ilvD (EYQ97_15375).
Step 5: 3-Methyl-2-oxobutanoic acid <=> L-Valine. L-Valine + 2-Oxoglutarate <=> 3-Methyl-2-oxobutanoic acid + L-Glutamate (R01214, EC 2.6.1.42). Catalysed by branched-chain amino acid aminotransferase: EYQ97_04585.
Step 6: New starting compound: 2-Oxobutanoate <=> (S)-2-Aceto-2-hydroxybutanoate. Pyruvate + 2-Oxobutanoate <=> (S)-2-Aceto-2-hydroxybutanoate + CO2 (R08648, EC 2.2.1.6). Catalysed by acetolactate synthase I/II/III large subunit: ilvB; acetolactate synthase I/III small subunit: ilvN.
Step 7: (S)-2-Aceto-2-hydroxybutanoate <=> (R)-3-Hydroxy-3-methyl-2-oxopentanoate (R05069, EC 1.1.1.86). Catalysed by ketol-acid reductoisomerase: ilvC.
Step 8: (R)-3-Hydroxy-3-methyl-2-oxopentanoate <=> (R)-2,3-Dihydroxy-3-methylpentanoate. (R)-2,3-Dihydroxy-3-methylpentanoate + NADP+ <=> (R)-3-Hydroxy-3-methyl-2-oxopentanoate + NADPH + H+ (R05068, EC 1.1.1.86). Catalysed by ketol-acid reductoisomerase: ilvC.
Step 9: (R)-2,3-Dihydroxy-3-methylpentanoate <=> (S)-3-Methyl-2-oxopentanoic acid. (R)-2,3-Dihydroxy-3-methylpentanoate <=> (S)-3-Methyl-2-oxopentanoic acid + H2O (R05070, EC 4.2.1.9). Catalysed by dihydroxy-acid dehydratase: ilvD.
Step 10: (S)-3-Methyl-2-oxopentanoic acid <=> L-Isoleucine. L-Isoleucine + 2-Oxoglutarate <=> (S)-3-Methyl-2-oxopentanoic acid + L-Glutamate (R02199, EC 2.6.1.42). Catalysed by branched-chain amino acid aminotransferase: EYQ97_04585.

Histidine biosynthesis, PRPP => histidine (module M00026, complete in this genome)
Step 1: 5-Phospho-alpha-D-ribose 1-diphosphate <=> 1-(5-Phospho-D-ribosyl)-ATP. 1-(5-Phospho-D-ribosyl)-ATP + Diphosphate <=> ATP + 5-Phospho-alpha-D-ribose 1-diphosphate (R01071, EC 2.4.2.17). Catalysed by ATP phosphoribosyltransferase: EYQ97_09565; ATP phosphoribosyltransferase regulatory subunit: hisZ (EYQ97_09570).
Step 2: 1-(5-Phospho-D-ribosyl)-ATP <=> Phosphoribosyl-AMP. 1-(5-Phospho-D-ribosyl)-ATP + H2O <=> Phosphoribosyl-AMP + Diphosphate (R04035, EC 3.6.1.31). Catalysed by phosphoribosyl-AMP cyclohydrolase / phosphoribosyl-ATP pyrophosphohydrolase: EYQ97_09550.
Step 3: Phosphoribosyl-AMP <=> 5-(5-Phospho-D-ribosylaminoformimino)-1-(5-phosphoribosyl)-imidazole-4-carboxamide. Phosphoribosyl-AMP + H2O <=> 5-(5-Phospho-D-ribosylaminoformimino)-1-(5-phosphoribosyl)-imidazole-4-carboxamide (R04037, EC 3.5.4.19). Catalysed by phosphoribosyl-AMP cyclohydrolase / phosphoribosyl-ATP pyrophosphohydrolase: EYQ97_09550.
Step 4: 5-(5-Phospho-D-ribosylaminoformimino)-1-(5-phosphoribosyl)-imidazole-4-carboxamide <=> N-(5'-Phospho-D-1'-ribulosylformimino)-5-amino-1-(5''-phospho-D-ribosyl)-4-imidazolecarboxamide (R04640, EC 5.3.1.16). Catalysed by phosphoribosylformimino-5-aminoimidazole carboxamide ribotide isomerase: hisA (EYQ97_01430).
Step 5: N-(5'-Phospho-D-1'-ribulosylformimino)-5-amino-1-(5''-phospho-D-ribosyl)-4-imidazolecarboxamide <=> D-erythro-1-(Imidazol-4-yl)glycerol 3-phosphate. N-(5'-Phospho-D-1'-ribulosylformimino)-5-amino-1-(5''-phospho-D-ribosyl)-4-imidazolecarboxamide + L-Glutamine <=> D-erythro-1-(Imidazol-4-yl)glycerol 3-phosphate + 1-(5'-Phosphoribosyl)-5-amino-4-imidazolecarboxamide + L-Glutamate (R04558, EC 4.3.2.10). Catalysed by imidazole glycerol-phosphate synthase subunit HisF: hisF (EYQ97_06200); imidazole glycerol-phosphate synthase subunit HisH: hisH (EYQ97_06195).
Step 6: D-erythro-1-(Imidazol-4-yl)glycerol 3-phosphate <=> 3-(Imidazol-4-yl)-2-oxopropyl phosphate. D-erythro-1-(Imidazol-4-yl)glycerol 3-phosphate <=> 3-(Imidazol-4-yl)-2-oxopropyl phosphate + H2O (R03457, EC 4.2.1.19). Catalysed by imidazoleglycerol-phosphate dehydratase: hisB (EYQ97_09555).
Step 7: 3-(Imidazol-4-yl)-2-oxopropyl phosphate <=> L-Histidinol phosphate. L-Histidinol phosphate + 2-Oxoglutarate <=> 3-(Imidazol-4-yl)-2-oxopropyl phosphate + L-Glutamate (R03243, EC 2.6.1.9). Catalysed by histidinol-phosphate aminotransferase: EYQ97_04560.
Step 8: L-Histidinol phosphate <=> L-Histidinol. L-Histidinol phosphate + H2O <=> L-Histidinol + Orthophosphate (R03013, EC 3.1.3.15). Catalysed by histidinol-phosphatase (PHP family): EYQ97_10690.
Step 9: L-Histidinol <=> L-Histidinal. L-Histidinol + NAD+ <=> L-Histidinal + NADH + H+ (R03012, EC 1.1.1.23). Catalysed by histidinol dehydrogenase: hisD (EYQ97_09560).
Step 10: L-Histidinal <=> L-Histidine. L-Histidinal + H2O + NAD+ <=> L-Histidine + NADH + H+ (R01163, EC 1.1.1.23). Catalysed by histidinol dehydrogenase: hisD.

Lysine biosynthesis, DAP aminotransferase pathway, aspartate => lysine (module M00527, complete in this genome)
Step 1: L-Aspartate <=> 4-Phospho-L-aspartate. ATP + L-Aspartate <=> ADP + 4-Phospho-L-aspartate (R00480, EC 2.7.2.4). Catalysed by aspartate kinase: EYQ97_02020, EYQ97_07970.
Step 2: 4-Phospho-L-aspartate <=> L-Aspartate 4-semialdehyde. L-Aspartate 4-semialdehyde + Orthophosphate + NADP+ <=> 4-Phospho-L-aspartate + NADPH + H+ (R02291, EC 1.2.1.11). Catalysed by aspartate-semialdehyde dehydrogenase: asd (EYQ97_07410).
Step 3: L-Aspartate 4-semialdehyde <=> (2S,4S)-4-Hydroxy-2,3,4,5-tetrahydrodipicolinate. L-Aspartate 4-semialdehyde + Pyruvate <=> (2S,4S)-4-Hydroxy-2,3,4,5-tetrahydrodipicolinate + H2O (R10147, EC 4.3.3.7). Catalysed by 4-hydroxy-tetrahydrodipicolinate synthase: EYQ97_04545, dapA (EYQ97_16790).
Step 4: (2S,4S)-4-Hydroxy-2,3,4,5-tetrahydrodipicolinate <=> 2,3,4,5-Tetrahydrodipicolinate. 2,3,4,5-Tetrahydrodipicolinate + NAD+ + H2O <=> (2S,4S)-4-Hydroxy-2,3,4,5-tetrahydrodipicolinate + NADH + H+ (R04198, EC 1.17.1.8). Catalysed by 4-hydroxy-tetrahydrodipicolinate reductase: EYQ97_04550. Alternatively: 2,3,4,5-Tetrahydrodipicolinate + NADP+ + H2O <=> (2S,4S)-4-Hydroxy-2,3,4,5-tetrahydrodipicolinate + NADPH + H+ (R04199, EC 1.17.1.8). Catalysed by 4-hydroxy-tetrahydrodipicolinate reductase: EYQ97_04550.
Step 5: 2,3,4,5-Tetrahydrodipicolinate <=> LL-2,6-Diaminoheptanedioate. LL-2,6-Diaminoheptanedioate + 2-Oxoglutarate <=> 2,3,4,5-Tetrahydrodipicolinate + L-Glutamate + H2O (R07613, EC 2.6.1.83). Catalysed by LL-diaminopimelate aminotransferase: EYQ97_04750.
Step 6: LL-2,6-Diaminoheptanedioate <=> meso-2,6-Diaminoheptanedioate (R02735, EC 5.1.1.7). Catalysed by diaminopimelate epimerase: EYQ97_10460.
Step 7: meso-2,6-Diaminoheptanedioate <=> L-Lysine. meso-2,6-Diaminoheptanedioate <=> L-Lysine + CO2 (R00451, EC 4.1.1.20). Catalysed by diaminopimelate decarboxylase: EYQ97_14455.

Tryptophan biosynthesis, chorismate => tryptophan (module M00023, complete in this genome)
Step 1: Chorismate <=> Anthranilate. Chorismate + Ammonia <=> Anthranilate + Pyruvate + H2O (R00985, EC 4.1.3.27). Catalysed by anthranilate synthase component I: trpE (EYQ97_04145); anthranilate synthase/phosphoribosyltransferase: EYQ97_04150. Alternatively: Chorismate + L-Glutamine <=> Anthranilate + Pyruvate + L-Glutamate (R00986, EC 4.1.3.27). Catalysed by anthranilate synthase component I: trpE; anthranilate synthase/phosphoribosyltransferase: EYQ97_04150.
Step 2: Anthranilate <=> N-(5-Phospho-D-ribosyl)anthranilate. N-(5-Phospho-D-ribosyl)anthranilate + Diphosphate <=> Anthranilate + 5-Phospho-alpha-D-ribose 1-diphosphate (R01073, EC 2.4.2.18). Catalysed by anthranilate synthase/phosphoribosyltransferase: EYQ97_04150.
Step 3: N-(5-Phospho-D-ribosyl)anthranilate <=> 1-(2-Carboxyphenylamino)-1-deoxy-D-ribulose 5-phosphate (R03509, EC 5.3.1.24). Catalysed by phosphoribosylanthranilate isomerase: EYQ97_04160, EYQ97_09240.
Step 4: 1-(2-Carboxyphenylamino)-1-deoxy-D-ribulose 5-phosphate <=> Indoleglycerol phosphate. 1-(2-Carboxyphenylamino)-1-deoxy-D-ribulose 5-phosphate <=> Indoleglycerol phosphate + CO2 + H2O (R03508, EC 4.1.1.48). Catalysed by indole-3-glycerol phosphate synthase: trpC (EYQ97_04155).
Step 5: Indoleglycerol phosphate <=> L-Tryptophan. L-Serine + Indoleglycerol phosphate <=> L-Tryptophan + D-Glyceraldehyde 3-phosphate + H2O (R02722, EC 4.2.1.20). Catalysed by tryptophan synthase alpha chain: EYQ97_01175, EYQ97_04170; tryptophan synthase beta chain: trpB (EYQ97_04165); tryptophan synthase beta chain: trpB (EYQ97_09270).

Pantothenate biosynthesis, valine/L-aspartate => pantothenate (module M00119, complete in this genome)
Step 1: L-Valine <=> 3-Methyl-2-oxobutanoic acid. Reaction R01214 (EYQ97_04585), as in step 5 of module M00019.
Step 2: 3-Methyl-2-oxobutanoic acid <=> 2-Dehydropantoate. 5,10-Methylenetetrahydrofolate + 3-Methyl-2-oxobutanoic acid + H2O <=> Tetrahydrofolate + 2-Dehydropantoate (R01226, EC 2.1.2.11). Catalysed by 3-methyl-2-oxobutanoate hydroxymethyltransferase: panB (EYQ97_01395).
Step 3: 2-Dehydropantoate <=> (R)-Pantoate. (R)-Pantoate + NADP+ <=> 2-Dehydropantoate + NADPH + H+ (R02472, EC 1.1.1.169). Catalysed by 2-dehydropantoate 2-reductase: EYQ97_09755, EYQ97_14965.
Step 4: New starting compound: L-Aspartate <=> beta-Alanine. L-Aspartate <=> beta-Alanine + CO2 (R00489, EC 4.1.1.11). Catalysed by aspartate 1-decarboxylase: EYQ97_01405.
Step 5: (R)-Pantoate + beta-Alanine <=> Pantothenate. ATP + (R)-Pantoate + beta-Alanine <=> AMP + Diphosphate + Pantothenate (R02473, EC 6.3.2.1). Catalysed by pantoate--beta-alanine ligase: EYQ97_01400.

Leucine biosynthesis, 2-oxoisovalerate => 2-oxoisocaproate (module M00432, complete in this genome)
Step 1: 3-Methyl-2-oxobutanoic acid + Acetyl-CoA <=> alpha-Isopropylmalate. alpha-Isopropylmalate + CoA <=> Acetyl-CoA + 3-Methyl-2-oxobutanoic acid + H2O (R01213, EC 2.3.3.13). Catalysed by 2-isopropylmalate synthase: EYQ97_11285.
Step 2: alpha-Isopropylmalate <=> (2R,3S)-3-Isopropylmalate. alpha-Isopropylmalate <=> 2-Isopropylmaleate + H2O (R03968, EC 4.2.1.33). Catalysed by 3-isopropylmalate/(R)-2-methylmalate dehydratase large subunit: EYQ97_11435, EYQ97_11445; 3-isopropylmalate/(R)-2-methylmalate dehydratase small subunit: EYQ97_11440, EYQ97_11450. Then: (2R,3S)-3-Isopropylmalate <=> 2-Isopropylmaleate + H2O (R04001, EC 4.2.1.33). Catalysed by 3-isopropylmalate/(R)-2-methylmalate dehydratase large subunit: EYQ97_11435, EYQ97_11445; 3-isopropylmalate/(R)-2-methylmalate dehydratase small subunit: EYQ97_11440, EYQ97_11450.
Step 3: (2R,3S)-3-Isopropylmalate => 4-Methyl-2-oxopentanoate. (2R,3S)-3-Isopropylmalate + NAD+ <=> (2S)-2-Isopropyl-3-oxosuccinate + NADH + H+ (R04426, EC 1.1.1.85). Catalysed by 3-isopropylmalate dehydrogenase: leuB (EYQ97_07385). Then: 4-Methyl-2-oxopentanoate + CO2 <=> (2S)-2-Isopropyl-3-oxosuccinate (R01652). Non-enzymatic.

dTDP-L-Rha biosynthesis, Glc-1P => dTDP-L-Rha (module M00793, complete in this genome)
Step 1: D-Glucose 1-phosphate <=> dTDP-glucose. dTTP + D-Glucose 1-phosphate <=> Diphosphate + dTDP-glucose (R02328, EC 2.7.7.24). Catalysed by glucose-1-phosphate thymidylyltransferase: rfbA (EYQ97_00435).
Step 2: dTDP-glucose <=> dTDP-4-oxo-6-deoxy-D-glucose. dTDP-glucose <=> dTDP-4-oxo-6-deoxy-D-glucose + H2O (R06513, EC 4.2.1.46). Catalysed by dTDP-glucose 4,6-dehydratase: rfbB (EYQ97_00440).
Step 3: dTDP-4-oxo-6-deoxy-D-glucose <=> dTDP-4-dehydro-beta-L-rhamnose (R06514, EC 5.1.3.13). Catalysed by dTDP-4-dehydrorhamnose 3,5-epimerase: rfbC (EYQ97_00450).
Step 4: dTDP-4-dehydro-beta-L-rhamnose <=> dTDP-L-rhamnose. dTDP-L-rhamnose + NADP+ <=> dTDP-4-dehydro-beta-L-rhamnose + NADPH + H+ (R02777, EC 1.1.1.133). Catalysed by dTDP-4-dehydrorhamnose reductase: rfbD (EYQ97_00445).

Cysteine biosynthesis, serine => cysteine (module M00021, complete in this genome)
Step 1: L-Serine <=> O-Acetyl-L-serine. L-Serine + Acetyl-CoA <=> O-Acetyl-L-serine + CoA (R00586, EC 2.3.1.30). Catalysed by serine O-acetyltransferase: cysE (EYQ97_06065).
Step 2: O-Acetyl-L-serine + Hydrogen sulfide <=> L-Cysteine. O-Acetyl-L-serine + Hydrogen sulfide <=> L-Cysteine + Acetate (R00897, EC 2.5.1.47). Catalysed by cysteine synthase: cysK (EYQ97_10135).

Riboflavin biosynthesis, plants and bacteria, GTP => riboflavin/FMN/FAD (module M00125, partly present)
Step 1: GTP <=> 2,5-Diamino-6-(5-phospho-D-ribosylamino)pyrimidin-4(3H)-one. GTP + 4 H2O <=> Formate + 2,5-Diamino-6-(5-phospho-D-ribosylamino)pyrimidin-4(3H)-one + 2 Orthophosphate (R00425, EC 3.5.4.25). Catalysed by 3,4-dihydroxy 2-butanone 4-phosphate synthase / GTP cyclohydrolase II: EYQ97_13005.
Step 2: 2,5-Diamino-6-(5-phospho-D-ribosylamino)pyrimidin-4(3H)-one <=> 5-Amino-6-(5'-phosphoribosylamino)uracil. 2,5-Diamino-6-(5-phospho-D-ribosylamino)pyrimidin-4(3H)-one + H2O <=> 5-Amino-6-(5'-phosphoribosylamino)uracil + Ammonia (R03459, EC 3.5.4.26). Catalysed by diaminohydroxyphosphoribosylaminopyrimidine deaminase / 5-amino-6-(5-phosphoribosylamino)uracil reductase: ribD (EYQ97_13015).
Step 3: 5-Amino-6-(5'-phosphoribosylamino)uracil <=> 5-Amino-6-(5'-phospho-D-ribitylamino)uracil. 5-Amino-6-(5'-phospho-D-ribitylamino)uracil + NADP+ <=> 5-Amino-6-(5'-phosphoribosylamino)uracil + NADPH + H+ (R03458, EC 1.1.1.193). Catalysed by diaminohydroxyphosphoribosylaminopyrimidine deaminase / 5-amino-6-(5-phosphoribosylamino)uracil reductase: ribD.
Step 4: 5-Amino-6-(5'-phospho-D-ribitylamino)uracil <=> 5-Amino-6-(1-D-ribitylamino)uracil. Reaction R07280. No gene is listed for this step.
Step 5: New starting compound: D-Ribulose 5-phosphate <=> L-3,4-Dihydroxybutan-2-one 4-phosphate. D-Ribulose 5-phosphate <=> L-3,4-Dihydroxybutan-2-one 4-phosphate + Formate (R07281, EC 4.1.99.12). Catalysed by 3,4-dihydroxy 2-butanone 4-phosphate synthase / GTP cyclohydrolase II: EYQ97_13005.
Step 6: 5-Amino-6-(1-D-ribitylamino)uracil + L-3,4-Dihydroxybutan-2-one 4-phosphate <=> 6,7-Dimethyl-8-(D-ribityl)lumazine. 5-Amino-6-(1-D-ribitylamino)uracil + L-3,4-Dihydroxybutan-2-one 4-phosphate <=> 6,7-Dimethyl-8-(D-ribityl)lumazine + 2 H2O + Orthophosphate (R04457, EC 2.5.1.78). Catalysed by 6,7-dimethyl-8-ribityllumazine synthase: EYQ97_13000.
Step 7: 6,7-Dimethyl-8-(D-ribityl)lumazine <=> Riboflavin. 2 6,7-Dimethyl-8-(D-ribityl)lumazine <=> Riboflavin + 5-Amino-6-(1-D-ribitylamino)uracil (R00066, EC 2.5.1.9). Catalysed by riboflavin synthase: EYQ97_13010.
Step 8: Riboflavin <=> FMN. ATP + Riboflavin <=> ADP + FMN (R00549, EC 2.7.1.26). Catalysed by riboflavin kinase / FMN adenylyltransferase: EYQ97_08445.
Step 9: FMN <=> FAD. ATP + FMN <=> Diphosphate + FAD (R00161, EC 2.7.7.2). Catalysed by riboflavin kinase / FMN adenylyltransferase: EYQ97_08445.

C5 isoprenoid biosynthesis, non-mevalonate pathway (module M00096, partly present)
Step 1: D-Glyceraldehyde 3-phosphate + Pyruvate <=> 1-Deoxy-D-xylulose 5-phosphate. Pyruvate + D-Glyceraldehyde 3-phosphate <=> 1-Deoxy-D-xylulose 5-phosphate + CO2 (R05636, EC 2.2.1.7). Catalysed by 1-deoxy-D-xylulose-5-phosphate synthase: dxs (EYQ97_09620).
Step 2: 1-Deoxy-D-xylulose 5-phosphate <=> 2-C-Methyl-D-erythritol 4-phosphate. 2-C-Methyl-D-erythritol 4-phosphate + NADP+ <=> 1-Deoxy-D-xylulose 5-phosphate + NADPH + H+ (R05688, EC 1.1.1.267). Catalysed by 1-deoxy-D-xylulose-5-phosphate reductoisomerase: EYQ97_08625.
Step 3: 2-C-Methyl-D-erythritol 4-phosphate <=> 4-(Cytidine 5'-diphospho)-2-C-methyl-D-erythritol. 2-C-Methyl-D-erythritol 4-phosphate + CTP <=> 4-(Cytidine 5'-diphospho)-2-C-methyl-D-erythritol + Diphosphate (R05633, EC 2.7.7.60). Catalysed by 2-C-methyl-D-erythritol 4-phosphate cytidylyltransferase: ispD (EYQ97_02165).
Step 4: 4-(Cytidine 5'-diphospho)-2-C-methyl-D-erythritol <=> 2-Phospho-4-(cytidine 5'-diphospho)-2-C-methyl-D-erythritol. 4-(Cytidine 5'-diphospho)-2-C-methyl-D-erythritol + ATP <=> 2-Phospho-4-(cytidine 5'-diphospho)-2-C-methyl-D-erythritol + ADP (R05634, EC 2.7.1.148). Catalysed by 4-diphosphocytidyl-2-C-methyl-D-erythritol kinase: EYQ97_00285.
Step 5: 2-Phospho-4-(cytidine 5'-diphospho)-2-C-methyl-D-erythritol <=> 2-C-Methyl-D-erythritol 2,4-cyclodiphosphate. 2-Phospho-4-(cytidine 5'-diphospho)-2-C-methyl-D-erythritol <=> 2-C-Methyl-D-erythritol 2,4-cyclodiphosphate + CMP (R05637, EC 4.6.1.12). Catalysed by 2-C-methyl-D-erythritol 2,4-cyclodiphosphate synthase: EYQ97_12515.
Step 6: 2-C-Methyl-D-erythritol 2,4-cyclodiphosphate <=> 1-Hydroxy-2-methyl-2-butenyl 4-diphosphate. 2-C-Methyl-D-erythritol 2,4-cyclodiphosphate + 2 Reduced ferredoxin <=> 1-Hydroxy-2-methyl-2-butenyl 4-diphosphate + H2O + 2 Oxidized ferredoxin (R08689, EC 1.17.7.1). Catalysed by (E)-4-hydroxy-3-methylbut-2-enyl-diphosphate synthase: EYQ97_08615. Alternatively: 1-Hydroxy-2-methyl-2-butenyl 4-diphosphate + H2O + Oxidized flavodoxin <=> 2-C-Methyl-D-erythritol 2,4-cyclodiphosphate + Reduced flavodoxin (R10859, EC 1.17.7.3). Catalysed by (E)-4-hydroxy-3-methylbut-2-enyl-diphosphate synthase: EYQ97_08615.
Step 7: 1-Hydroxy-2-methyl-2-butenyl 4-diphosphate <=> Isopentenyl diphosphate. Reaction R05884. No gene is listed for this step.
Step 8: Isopentenyl diphosphate <=> Dimethylallyl diphosphate. Reaction R01123. No gene is listed for this step.

Siroheme biosynthesis, glutamyl-tRNA => siroheme (module M00846, partly present)
Step 1: L-Glutamyl-tRNA(Glu) <=> (S)-4-Amino-5-oxopentanoate. L-Glutamyl-tRNA(Glu) + NADPH + H+ <=> (S)-4-Amino-5-oxopentanoate + tRNA(Glu) + NADP+ (R04109, EC 1.2.1.70). Catalysed by glutamyl-tRNA reductase: hemA (EYQ97_09010).
Step 2: (S)-4-Amino-5-oxopentanoate <=> 5-Aminolevulinate. 5-Aminolevulinate <=> (S)-4-Amino-5-oxopentanoate (R02272, EC 5.4.3.8). Catalysed by glutamate-1-semialdehyde 2,1-aminomutase: EYQ97_01020, hemL (EYQ97_08990).
Step 3: 5-Aminolevulinate <=> Porphobilinogen. 2 5-Aminolevulinate <=> Porphobilinogen + 2 H2O (R00036, EC 4.2.1.24). Catalysed by porphobilinogen synthase: hemB (EYQ97_08995).
Step 4: Porphobilinogen <=> Hydroxymethylbilane. 4 Porphobilinogen + H2O <=> Hydroxymethylbilane + 4 Ammonia (R00084, EC 2.5.1.61). Catalysed by hydroxymethylbilane synthase: hemC (EYQ97_09000).
Step 5: Hydroxymethylbilane <=> Uroporphyrinogen III. Hydroxymethylbilane <=> Uroporphyrinogen III + H2O (R03165, EC 4.2.1.75). Catalysed by uroporphyrinogen III methyltransferase / synthase: cobA (EYQ97_08770).
Step 6: Uroporphyrinogen III <=> Precorrin 2. 2 S-Adenosyl-L-methionine + Uroporphyrinogen III <=> 2 S-Adenosyl-L-homocysteine + Precorrin 2 (R03194, EC 2.1.1.107). Catalysed by uroporphyrinogen III methyltransferase / synthase: cobA.
Step 7: Precorrin 2 <=> Sirohydrochlorin. Precorrin 2 + NAD+ <=> Sirohydrochlorin + NADH + H+ (R03947, EC 1.3.1.76). Catalysed by precorrin-2 dehydrogenase: EYQ97_09005.
Step 8: Sirohydrochlorin <=> Siroheme. Reaction R02864. No gene is listed for this step.

Shikimate pathway, phosphoenolpyruvate + erythrose-4P => chorismate (module M00022, partly present)
Step 1: Phosphoenolpyruvate + D-Erythrose 4-phosphate <=> 2-Dehydro-3-deoxy-D-arabino-heptonate 7-phosphate. Phosphoenolpyruvate + D-Erythrose 4-phosphate + H2O <=> 2-Dehydro-3-deoxy-D-arabino-heptonate 7-phosphate + Orthophosphate (R01826, EC 2.5.1.54). Catalysed by 3-deoxy-7-phosphoheptulonate synthase: EYQ97_12680; 3-deoxy-7-phosphoheptulonate synthase: aroF (EYQ97_15280).
Step 2: 2-Dehydro-3-deoxy-D-arabino-heptonate 7-phosphate <=> 3-Dehydroquinate. 2-Dehydro-3-deoxy-D-arabino-heptonate 7-phosphate <=> 3-Dehydroquinate + Orthophosphate (R03083, EC 4.2.3.4). Catalysed by 3-dehydroquinate synthase: aroB (EYQ97_06575).
Step 3: 3-Dehydroquinate <=> 3-Dehydroshikimate. 3-Dehydroquinate <=> 3-Dehydroshikimate + H2O (R03084, EC 4.2.1.10). Catalysed by 3-dehydroquinate dehydratase I: EYQ97_09800; 3-dehydroquinate dehydratase II: aroQ (EYQ97_09745).
Step 4: 3-Dehydroshikimate <=> Shikimate. Reaction R02413. No gene is listed for this step.
Step 5: Shikimate <=> Shikimate 3-phosphate. ATP + Shikimate <=> ADP + Shikimate 3-phosphate (R02412, EC 2.7.1.71). Catalysed by shikimate kinase: EYQ97_01265, EYQ97_09705.
Step 6: Shikimate 3-phosphate <=> 5-O-(1-Carboxyvinyl)-3-phosphoshikimate. Phosphoenolpyruvate + Shikimate 3-phosphate <=> Orthophosphate + 5-O-(1-Carboxyvinyl)-3-phosphoshikimate (R03460, EC 2.5.1.19). Catalysed by 3-phosphoshikimate 1-carboxyvinyltransferase: aroA (EYQ97_11600).
Step 7: 5-O-(1-Carboxyvinyl)-3-phosphoshikimate <=> Chorismate. 5-O-(1-Carboxyvinyl)-3-phosphoshikimate <=> Chorismate + Orthophosphate (R01714, EC 4.2.3.5). Catalysed by chorismate synthase: EYQ97_12595.

Threonine biosynthesis, aspartate => homoserine => threonine (module M00018, partly present)
Step 1: L-Aspartate <=> 4-Phospho-L-aspartate. Reaction R00480 (EYQ97_02020, EYQ97_07970), as in step 1 of module M00527.
Step 2: 4-Phospho-L-aspartate <=> L-Aspartate 4-semialdehyde. Reaction R02291 (asd), as in step 2 of module M00527.
Step 3: L-Aspartate 4-semialdehyde <=> L-Homoserine. L-Homoserine + NAD+ <=> L-Aspartate 4-semialdehyde + NADH + H+ (R01773, EC 1.1.1.3). Catalysed by homoserine dehydrogenase: EYQ97_02010, EYQ97_13390. Alternatively: L-Homoserine + NADP+ <=> L-Aspartate 4-semialdehyde + NADPH + H+ (R01775, EC 1.1.1.3). Catalysed by homoserine dehydrogenase: EYQ97_02010, EYQ97_13390.
Step 4: L-Homoserine <=> O-Phospho-L-homoserine. Reaction R01771. No gene is listed for this step.
Step 5: O-Phospho-L-homoserine <=> L-Threonine. O-Phospho-L-homoserine + H2O <=> L-Threonine + Orthophosphate (R01466, EC 4.2.3.1). Catalysed by threonine synthase: EYQ97_12650.

Ornithine-ammonia cycle (module M00978, partly present)
Step 1: Ammonia <=> L-Glutamine. ATP + L-Glutamate + Ammonia <=> ADP + Orthophosphate + L-Glutamine (R00253, EC 6.3.1.2). Catalysed by glutamine synthetase: glnA (EYQ97_04740), EYQ97_11355.
Step 2: L-Glutamine <=> Carbamoyl phosphate. 2 ATP + L-Glutamine + HCO3- + H2O <=> 2 ADP + Orthophosphate + L-Glutamate + Carbamoyl phosphate (R00575, EC 6.3.5.5). Catalysed by carbamoyl-phosphate synthase large subunit: carB (EYQ97_04735); carbamoyl-phosphate synthase small subunit: EYQ97_04730.
Step 3: Carbamoyl phosphate <=> L-Citrulline. Carbamoyl phosphate + L-Ornithine <=> Orthophosphate + L-Citrulline (R01398, EC 2.1.3.3). Catalysed by ornithine carbamoyltransferase: argF (EYQ97_03750).
Step 4: L-Citrulline <=> N-(L-Arginino)succinate. ATP + L-Citrulline + L-Aspartate <=> AMP + Diphosphate + N-(L-Arginino)succinate (R01954, EC 6.3.4.5). Catalysed by argininosuccinate synthase: EYQ97_07460.
Step 5: N-(L-Arginino)succinate <=> L-Arginine. N-(L-Arginino)succinate <=> Fumarate + L-Arginine (R01086, EC 4.3.2.1). Catalysed by argininosuccinate lyase: argH (EYQ97_07435).
Step 6: L-Arginine <=> CO2 + Ammonia. Reaction R13308. No gene is listed for this step.

Trehalose biosynthesis, D-glucose-1P => trehalose (module M00565, partly present)
Step 1: D-Glucose 1-phosphate <=> ADP-glucose. ATP + D-Glucose 1-phosphate <=> Diphosphate + ADP-glucose (R00948, EC 2.7.7.27). Catalysed by glucose-1-phosphate adenylyltransferase: EYQ97_06425, glgD (EYQ97_06430).
Step 2: ADP-glucose <=> Amylose. ADP-glucose + Amylose <=> ADP + Amylose (R02421, EC 2.4.1.21). Catalysed by starch synthase: glgA (EYQ97_06435).
Step 3: Amylose <=> Starch (R02110, EC 2.4.1.18). Catalysed by 1,4-alpha-glucan branching enzyme: glgB (EYQ97_06420).
Step 4: Starch <=> Maltodextrin. Starch + n H2O <=> (n+1) Maltodextrin (R11261, EC 3.2.1.68). Catalysed by isoamylase: glgX (EYQ97_00945).
Step 5: Maltodextrin <=> 1-alpha-D-[(1->4)-alpha-D-Glucosyl](n-1)-alpha-D-glucopyranoside. Reaction R01824. No gene is listed for this step.
Step 6: 1-alpha-D-[(1->4)-alpha-D-Glucosyl](n-1)-alpha-D-glucopyranoside <=> alpha,alpha-Trehalose. Reaction R11256. No gene is listed for this step.

Phenylalanine biosynthesis, chorismate => phenylpyruvate => phenylalanine (module M00024, partly present)
Step 1: Chorismate <=> Prephenate (R01715, EC 5.4.99.5). Catalysed by chorismate mutase: EYQ97_02005; chorismate mutase / prephenate dehydratase: EYQ97_13130.
Step 2: Prephenate <=> Phenylpyruvate. Prephenate <=> Phenylpyruvate + H2O + CO2 (R01373, EC 4.2.1.51). Catalysed by chorismate mutase / prephenate dehydratase: EYQ97_13130.
Step 3: Phenylpyruvate <=> L-Phenylalanine. L-Phenylalanine + 2-Oxoglutarate <=> Phenylpyruvate + L-Glutamate (R00694, EC 2.6.1.1, 2.6.1.9). Catalysed by histidinol-phosphate aminotransferase: EYQ97_04560; aspartate aminotransferase: EYQ97_04555.

C10-C20 isoprenoid biosynthesis, bacteria (module M00364, partly present)
Step 1: Dimethylallyl diphosphate + Isopentenyl diphosphate <=> Geranyl diphosphate. Dimethylallyl diphosphate + Isopentenyl diphosphate <=> Diphosphate + Geranyl diphosphate (R01658, EC 2.5.1.1). Catalysed by geranylgeranyl diphosphate synthase, type II: EYQ97_09625.
Step 2: Geranyl diphosphate + Isopentenyl diphosphate <=> trans,trans-Farnesyl diphosphate. Geranyl diphosphate + Isopentenyl diphosphate <=> Diphosphate + trans,trans-Farnesyl diphosphate (R02003, EC 2.5.1.10). Catalysed by geranylgeranyl diphosphate synthase, type II: EYQ97_09625.
Step 3: trans,trans-Farnesyl diphosphate + Isopentenyl diphosphate <=> Geranylgeranyl diphosphate. trans,trans-Farnesyl diphosphate + Isopentenyl diphosphate <=> Diphosphate + Geranylgeranyl diphosphate (R02061, EC 2.5.1.29). Catalysed by geranylgeranyl diphosphate synthase, type II: EYQ97_09625.

Further reactions
- Acetyl-CoA <=> Acetoacetyl-CoA. 2 Acetyl-CoA <=> CoA + Acetoacetyl-CoA (R00238, EC 2.3.1.9). Catalysed by acetyl-CoA C-acetyltransferase: EYQ97_06780.
- trans-Anhydromevalonate 5-phosphate <=> Isopentenyl phosphate. trans-Anhydromevalonate 5-phosphate <=> Isopentenyl phosphate + CO2 (R12895, EC 4.1.1.126). Catalysed by flavin prenyltransferase: EYQ97_16890.
- Isochorismate <=> 2-Succinyl-5-enolpyruvyl-6-hydroxy-3-cyclohexene-1-carboxylate. Isochorismate + 2-Oxoglutarate <=> 2-Succinyl-5-enolpyruvyl-6-hydroxy-3-cyclohexene-1-carboxylate + CO2 (R08165, EC 2.2.1.9). Catalysed by 2-succinyl-5-enolpyruvyl-6-hydroxy-3-cyclohexene-1-carboxylate synthase: EYQ97_03905.
- 2-Phosphoglycolate <=> Glycolate. 2-Phosphoglycolate + H2O <=> Glycolate + Orthophosphate (R01334, EC 3.1.3.18). Catalysed by phosphoglycolate phosphatase: EYQ97_02330, EYQ97_09140, EYQ97_09225.
- Glyoxylate + L-Glutamate <=> 2-Oxoglutarate + Glycine. Glycine + 2-Oxoglutarate <=> Glyoxylate + L-Glutamate (R00372, EC 2.6.1.-). Catalysed by 2-aminoadipate transaminase: EYQ97_06845.
- Glycine <=> L-Serine. 5,10-Methylenetetrahydrofolate + Glycine + H2O <=> Tetrahydrofolate + L-Serine (R00945, EC 2.1.2.1). Catalysed by glycine hydroxymethyltransferase: EYQ97_07975.
- Glycine <=> Ammonia. Glycine + Tetrahydrofolate + NAD+ <=> 5,10-Methylenetetrahydrofolate + Ammonia + CO2 + NADH + H+ (R01221, EC 1.4.1.27). Catalysed by dihydrolipoyl dehydrogenase: lpdA (EYQ97_08575).
- 4-Hydroxy-3-polyprenylbenzoate <=> 2-Polyprenylphenol. 2-Polyprenylphenol + CO2 <=> 4-Hydroxy-3-polyprenylbenzoate (R04985, EC 4.1.1.98). Catalysed by flavin prenyltransferase: EYQ97_16890.
- D-Fructose 6-phosphate <=> D-Mannose 6-phosphate. D-Mannose 6-phosphate <=> D-Fructose 6-phosphate (R00772, EC 5.3.1.8). Catalysed by mannose-6-phosphate isomerase: EYQ97_11100.
- Anthraniloyl-CoA <=> 2-Methylquinolin-4-ol. Anthraniloyl-CoA + 2 Malonyl-CoA <=> 2-Methylquinolin-4-ol + 3 CO2 + 3 CoA (R12049, EC 2.3.1.-). Catalysed by acyl carrier protein: acpP (EYQ97_01600).
- Indoleglycerol phosphate <=> Indole. Indoleglycerol phosphate <=> Indole + D-Glyceraldehyde 3-phosphate (R02340, EC 4.2.1.20). Catalysed by tryptophan synthase alpha chain: EYQ97_01175, EYQ97_04170; tryptophan synthase beta chain: trpB; tryptophan synthase beta chain: trpB.
- L-Methionine <=> S-Adenosyl-L-methionine. Orthophosphate + Diphosphate + S-Adenosyl-L-methionine <=> ATP + L-Methionine + H2O (R00177, EC 2.5.1.6). Catalysed by S-adenosylmethionine synthetase: EYQ97_01280, EYQ97_02950.
- Acetyl-CoA + Oxaloacetate <=> Citrate. Citrate + CoA <=> Acetyl-CoA + H2O + Oxaloacetate (R00351, EC 2.3.3.5). Catalysed by 2-methylcitrate synthase: EYQ97_04220, EYQ97_13415.
- L-Arogenate <=> L-Phenylalanine. L-Arogenate <=> L-Phenylalanine + H2O + CO2 (R00691, EC 4.2.1.51). Catalysed by chorismate mutase / prephenate dehydratase: EYQ97_13130.
- trans,trans-Farnesyl diphosphate <=> di-trans,poly-cis-Undecaprenyl diphosphate. trans,trans-Farnesyl diphosphate + 8 Isopentenyl diphosphate <=> di-trans,poly-cis-Undecaprenyl diphosphate + 8 Diphosphate (R06447, EC 2.5.1.31). Catalysed by undecaprenyl diphosphate synthase: EYQ97_08635.
